Novobiocin biosynthesis - Enterobacter sp. ODB01
KEGG pathway end00401
Organism: Enterobacter sp. ODB01 (Prokaryotes > Bacteria > Enterobacteria > Enterobacter)
The steps and any description are KEGG's general ones. This genome's genes are matched to them by orthology.
Class: Metabolism > Biosynthesis of other secondary metabolites

[Reactions]
L-Tyrosine <=> 3-(4-Hydroxyphenyl)pyruvate. L-Tyrosine + 2-Oxoglutarate <=> 3-(4-Hydroxyphenyl)pyruvate + L-Glutamate (R00734, EC 2.6.1.1, 2.6.1.57, 2.6.1.9). Catalysed by aspartate aminotransferase: A4308_11590; histidinol-phosphate aminotransferase: A4308_19180; aromatic-amino-acid transaminase: A4308_01265.
Prephenate => 3-(4-Hydroxyphenyl)pyruvate. Prephenate + NAD+ <=> 3-(4-Hydroxyphenyl)pyruvate + CO2 + NADH + H+ (R01728, EC 1.3.1.12). Catalysed by chorismate mutase / prephenate dehydrogenase: tyrA (A4308_01690).
